Pentose phosphate pathway in Salinibacter ruber DSM 13855
Subsystem of Salinibacter_ruber_DSM_13855_SEED_model (yw595/SEED), a genome-scale metabolic model of Salinibacter ruber DSM 13855. It holds 5 reactions and 6 genes.

reaction | equation | compartment | EC | gene rule | PMID
rxn01333: Sedoheptulose-7-phosphate:D-glyceraldehyde-3-phosphate | Glyceraldehyde3-phosphate + Sedoheptulose7-phosphate <=> D-fructose-6-phosphate + D-Erythrose4-phosphate | cytosol | 2.2.1.2 | (peg.1836) or (peg.245) or (peg.72) | -
rxn00785: D-Fructose 6-phosphate:D-glyceraldehyde-3-phosphate glycolaldehyde | D-fructose-6-phosphate + Glyceraldehyde3-phosphate <=> D-Xylulose5-phosphate + D-Erythrose4-phosphate | cytosol | 2.2.1.1 | peg.244 | -
rxn01116: D-Ribulose-5-phosphate 3-epimerase | D-Ribulose5-phosphate <=> D-Xylulose5-phosphate | cytosol | 5.1.3.1 | peg.7 | -
rxn01200: Sedoheptulose-7-phosphate:D-glyceraldehyde-3-phosphate | Glyceraldehyde3-phosphate + Sedoheptulose7-phosphate <=> ribose-5-phosphate + D-Xylulose5-phosphate | cytosol | 2.2.1.1 | peg.244 | -
rxn01975: beta-D-Glucose-6-phosphate:NADP+ 1-oxoreductase | NADP + beta-D-Glucose 6-phosphate <=> NADPH + H+ + 6-phospho-D-glucono-1-5-lactone | cytosol | 1.1.1.49 | peg.70 | -

Genes: peg.244, peg.1836, peg.245, peg.72, peg.7, peg.70